reductive TCA cycle I in Anaerobutyricum hallii DSM 3353
Subsystem of Generated by homology with MetaCyc database (JunGeng/Microbiota-D3), a genome-scale metabolic model of Anaerobutyricum hallii DSM 3353. It holds 3 reactions and 3 genes.

reaction | equation | compartment | EC | gene rule | PMID
FUMHYDR-RXN: fumarase;fumarate hydratase;fumarase C;fumarase A;fumarase B | (S)-malate <-> fumarate + H2O | system | 4.2.1.2 | KDJ91_RS00040 [WP_005351379.1] | -
PYRUFLAVREDUCT-RXN: pyruvate synthase;pyruvate:ferredoxin oxidoreductase;pyruvate ferredoxin oxidoreductase;pyruvate-ferredoxin oxidoreductase | CoA + 2 Oxidized-ferredoxins + pyruvate <-> acetyl-CoA + CO2 + H+ + 2 Reduced-ferredoxins | system | 1.2.7.1 | nifJ [WP_005343799.1] | -
ISOCITDEH-RXN: isocitrate dehydrogenase;NADP-dependent isocitrate dehydrogenase;NADP+-dependent isocitrate dehydrogenase | NADP+ + D-threo-isocitrate <-> 2-oxoglutarate + CO2 + NADPH | system | 1.1.1.42 | KDJ91_RS10245 [WP_044921460.1] | -